Fatty Acid Degradation in an organism or community that the file does not name
Subsystem of model_pulcherrima_curado_C4a_todas (saranicolesousa/S4WC), a genome-scale metabolic model of an organism or community that the file does not name. It holds 10 reactions and 7 genes.
The model file names no subsystems; reactions are grouped by the subsystem or pathway that their identifiers have in BiGG, VMH, KEGG or MetaCyc, so a group may be only a fragment of its pathway.

1. primary alcohol:NAD+ oxidoreductase (1.1.1.1)
   2-Methylbutanal + H+ + NADH(2-) <-> 2-methylbutan-1-ol + NAD(1-)  (cytosol)
   Genes: QBM89899.1 or QBM89762.1

2. primary alcohol:NAD+ oxidoreductase (1.1.1.1)
   2-methylpropanal + H+ + NADH(2-) <-> isobutanol + NAD(1-)  (cytosol)
   Genes: QBM89899.1 or QBM89762.1

3. primary alcohol:NAD+ oxidoreductase (1.1.1.1)
   2-Methylbutanal + H+ + NADPH(4-) -> 2-methylbutan-1-ol + NADP(3-)  (cytosol)
   Genes: QBM89899.1 or QBM89762.1

4. (S)-3-Hydroxybutanoyl-CoA:NAD+ oxidoreductase (1.1.1.35), EC 1.1.1.211, 2.3.1.16
   (R)-3-hydroxy-butanoyl-CoA + NAD(1-) -> acetoacetyl-CoA(4-) + H+ + NADH(2-)  (peroxisome)
   Genes: QBM86305.1 or QBM85731.1 or QBM88207.1

5. acetyl-CoA:acetyl-CoA C-acetyltransferase (2.3.1.9)
   2 acetyl-CoA(4-) <-> acetoacetyl-CoA(4-) + coenzyme A(4-)  (peroxisome)
   Genes: QBM86680.1

6. decanoyl-CoA:electron-transfer flavoprotein 2.3-oxidoreductase (1.3.8.7|1.3.8.8)
   decanoyl-CoA + FAD(3-) + H+ -> (2E)-decenoyl-CoA + FADH2(2-)  (mitochondrion)
   Genes: QBM88245.1

7. lauroyl-CoA:electron-transfer flavoprotein 2.3-oxidoreductase (1.3.8.7|1.3.8.8)
   dodecanoyl-CoA + FAD(3-) -> (2E)-dodecenoyl-CoA + FADH2(2-) + H+  (mitochondrion)
   Genes: QBM88245.1

8. palmitoyl-CoA:electron-transfer flavoprotein 2.3-oxidoreductase (1.3.8.7|1.3.8.8|1.3.8.9)
   palmitoyl-CoA(4-) + FAD(3-) + H+ -> (2E)-hexadecenoyl-CoA + FADH2(2-)  (mitochondrion)
   Genes: QBM88245.1

9. acetyl-CoA:acetyl-CoA C-acetyltransferase (2.3.1.9)
   2 acetyl-CoA(4-) <-> acetoacetyl-CoA(4-) + coenzyme A(4-)  (cytosol)
   Genes: QBM86680.1

10. acetyl-CoA:acetyl-CoA C-acetyltransferase (2.3.1.9)
   2 acetyl-CoA(4-) <-> acetoacetyl-CoA(4-) + coenzyme A(4-)  (mitochondrion)
   Genes: QBM86680.1